One subsystem of universe_cyanobacteria (cdanielmachado/carveme), a genome-scale metabolic model of an organism or community that the file does not name: 8 reactions.
The model file names no subsystems; reactions are grouped by the subsystem or pathway that their identifiers have in BiGG, VMH, KEGG or MetaCyc, so a group may be only a fragment of its pathway.

1. DACL
   4-aminobenzoate-glutamate + H2O + H+ ⇌ 4-Aminobenzoate + D-Glutamate  (cytosol)

2. Dihydropteroate synthase
   2 Amino 4 hydroxy 6 hydroxymethyl 7 8 dihydropteridine + 4-Aminobenzoate → Dihydropteroate + H2O  (cytosol)

3. Dihydrofolate:NAD+ oxidoreductase, EC 1.5.1.3
   Folate + H+ + NADH → 7,8-Dihydrofolate + NAD+  (cytosol)

4. Dihydroneopterin aldolase
   Dihydroneopterin → 2 Amino 4 hydroxy 6 hydroxymethyl 7 8 dihydropteridine + Glycolaldehyde  (cytosol)

5. Dihydroneopterin aldolase
   Dihydroneopterin → 2 Amino 4 hydroxy 6 hydroxymethyl 7 8 dihydropteridine + Glycolaldehyde  (cytosol)

6. PABB, EC 2.6.1.85
   Chorismate + Ammonium → 4-amino-4-deoxychorismate + H2O  (cytosol)

7. 5,6,7,8-Tetrahydrofolate:NAD+ oxidoreductase, EC 1.5.1.3
   Folate + 2 H+ + 2 NADH → 2 NAD+ + 5,6,7,8-Tetrahydrofolate  (cytosol)

8. 5,6,7,8-Tetrahydrofolate:NADP+ oxidoreductase, EC 1.5.1.3
   Folate + 2 H+ + 2 NADPH → 2 NADP+ + 5,6,7,8-Tetrahydrofolate  (cytosol)

Subsystem: Folate biosynthesis